AGORA2 Escherichia coli PA48: Transport, periplasmatic (part 5 of 6)
Organism: Escherichia coli PA48
1130 reactions.

- H+ [periplasm] + Mn2+ [periplasm] -> H+ [cytosol] + Mn2+ [cytosol]. manganese transport in via proton symport, periplasmatic, no gene assigned.
- D-Mannitol [extracellular space] <-> D-Mannitol [periplasm]. D-Mannitol diffusion extracellular to periplasm, no gene assigned.
- D-Mannitol [periplasm] + Phosphoenolpyruvate [cytosol] -> D-Mannitol 1-phosphate [cytosol] + Pyruvate [cytosol]. mannitol transport via PEP:Pyr PTS, periplasmatic, no gene assigned.
- 3-(n-Morpholino)Propanesulfonic Acid [extracellular space] <-> 3-(n-Morpholino)Propanesulfonic Acid [periplasm]. 3-(n-Morpholino)Propanesulfonic Acid diffusion extracellular to periplasm, no gene assigned.
- ATP [cytosol] + H2O [cytosol] + 3-(n-Morpholino)Propanesulfonic Acid [periplasm] -> ADP [cytosol] + H+ [cytosol] + 3-(n-Morpholino)Propanesulfonic Acid [cytosol] + phosphate [cytosol]. MOPS transport via ABC system, periplasmatic, no gene assigned.
- Menaquinone 7 [cytosol] -> Menaquinone 7 [periplasm]. Menaquinone 7 secretion, periplasmatic, no gene assigned.
- Menaquinone 7 [extracellular space] <-> Menaquinone 7 [periplasm]. Menaquinone 7 diffusion extracellular to periplasm, no gene assigned.
- Morphine 3-Glucuronide [extracellular space] <-> Morphine 3-Glucuronide [periplasm]. Morphine 3-Glucuronide diffusion extracellular to periplasm, no gene assigned.
- H+ [periplasm] + Morphine 3-Glucuronide [periplasm] -> H+ [cytosol] + Morphine 3-Glucuronide [cytosol]. Glucuronate transport in via proton symport Morphine 3-Glucuronide, periplasmatic, no gene assigned.
- Morphine 6-Glucuronide [extracellular space] <-> Morphine 6-Glucuronide [periplasm]. Morphine 6-Glucuronide diffusion extracellular to periplasm, no gene assigned.
- H+ [periplasm] + Morphine 6-Glucuronide [periplasm] -> H+ [cytosol] + Morphine 6-Glucuronide [cytosol]. Glucuronate transport in via proton symport Morphine 6-Glucuronide, periplasmatic, no gene assigned.
- Morphine [cytosol] -> Morphine [periplasm]. beta-glucuronidase reaction product export Morphine, periplasmatic, no gene assigned.
- Morphine [extracellular space] <-> Morphine [periplasm]. Morphine diffusion extracellular to periplasm, no gene assigned.
- methanesulfonate [extracellular space] <-> methanesulfonate [periplasm]. methanesulfonate diffusion extracellular to periplasm, no gene assigned.
- ATP [cytosol] + H2O [cytosol] + methanesulfonate [periplasm] -> ADP [cytosol] + H+ [cytosol] + methanesulfonate [cytosol] + phosphate [cytosol]. methanesulfonate transport via ABC system (periplasm), periplasmatic, no gene assigned.
- 5-Methyltetrahydrofolate [cytosol] -> 5-Methyltetrahydrofolate [periplasm]. Transport of Thf, Extracellular , periplasmatic, no gene assigned.
- Metronidazole Beta-D-Glucuronide [extracellular space] <-> Metronidazole Beta-D-Glucuronide [periplasm]. Metronidazole Beta-D-Glucuronide diffusion extracellular to periplasm, no gene assigned.
- H+ [periplasm] + Metronidazole Beta-D-Glucuronide [periplasm] -> H+ [cytosol] + Metronidazole Beta-D-Glucuronide [cytosol]. Glucuronate transport in via proton symport Metronidazole Beta-D-Glucuronide, periplasmatic, no gene assigned.
- Metronidazole [cytosol] -> Metronidazole [periplasm]. beta-glucuronidase reaction product export Metronidazole, periplasmatic, no gene assigned.
- Metronidazole [extracellular space] <-> Metronidazole [periplasm]. Metronidazole diffusion extracellular to periplasm, no gene assigned.
- Sodium [extracellular space] <-> Sodium [periplasm]. Sodium diffusion extracellular to periplasm, no gene assigned.
- H+ [cytosol] + Nicotinate [cytosol] <-> H+ [periplasm] + Nicotinate [periplasm]. Nicotinic acid transport by proton symport reversible, periplasmatic, no gene assigned.
- Nicotinate [extracellular space] <-> Nicotinate [periplasm]. Nicotinate diffusion extracellular to periplasm, no gene assigned.
- H+ [periplasm] + Sodium [cytosol] <-> H+ [cytosol] + Sodium [periplasm]. Sodium Proton Antiporter (H:Na Is 1:1), periplasmatic, no gene assigned.
- H+ [cytosol] + Nicotinamide [cytosol] <-> H+ [periplasm] + Nicotinamide [periplasm]. Nicotinamide transport by proton symport reversible, periplasmatic, no gene assigned.
- Nicotinamide [extracellular space] <-> Nicotinamide [periplasm]. Nicotinamide diffusion extracellular to periplasm, no gene assigned.
- Nitrosochloramphenicol [extracellular space] <-> Nitrosochloramphenicol [periplasm]. Nitrosochloramphenicol diffusion extracellular to periplasm, no gene assigned.
- Ammonium [periplasm] <-> Ammonium [cytosol]. Transport of Ammonium ion, periplasmatic, no gene assigned.
- Ammonium [extracellular space] <-> Ammonium [periplasm]. Ammonium diffusion extracellular to periplasm, no gene assigned.
- NMN [extracellular space] <-> NMN [periplasm]. NMN diffusion extracellular to periplasm, no gene assigned.
- NMN [periplasm] -> NMN [cytosol]. NMN permease, periplasmatic, no gene assigned.
- Nitrite [extracellular space] <-> Nitrite [periplasm]. Nitrite diffusion extracellular to periplasm, no gene assigned.
- H+ [periplasm] + Nitrite [periplasm] -> H+ [cytosol] + Nitrite [cytosol]. nitrite transport in via proton symport, irreversible, periplasmatic, no gene assigned.
- Nitrite [cytosol] + Nitrate [periplasm] -> Nitrite [periplasm] + Nitrate [cytosol]. nitrate transport in via nitrite antiport, periplasmatic, no gene assigned.
- Nitrate [extracellular space] <-> Nitrate [periplasm]. Nitrate diffusion extracellular to periplasm, no gene assigned.
- ATP [cytosol] + H2O [cytosol] + Nitrate [periplasm] -> ADP [cytosol] + H+ [cytosol] + Nitrate [cytosol] + phosphate [cytosol]. nitrate transport via ABC system, periplasmatic (EC 3.6.3.26), no gene assigned.
- Nisoldipine (M5) Glucuronide [extracellular space] <-> Nisoldipine (M5) Glucuronide [periplasm]. Nisoldipine (M5) Glucuronide diffusion extracellular to periplasm, no gene assigned.
- H+ [periplasm] + Nisoldipine (M5) Glucuronide [periplasm] -> H+ [cytosol] + Nisoldipine (M5) Glucuronide [cytosol]. Glucuronate transport in via proton symport Nisoldipine (M5) Glucuronide, periplasmatic, no gene assigned.
- Nisoldipine (M5) [cytosol] -> Nisoldipine (M5) [periplasm]. beta-glucuronidase reaction product export Nisoldipine (M5), periplasmatic, no gene assigned.
- Nisoldipine (M5) [extracellular space] <-> Nisoldipine (M5) [periplasm]. Nisoldipine (M5) diffusion extracellular to periplasm, no gene assigned.
- Norverapamil Glucuronide [extracellular space] <-> Norverapamil Glucuronide [periplasm]. Norverapamil Glucuronide diffusion extracellular to periplasm, no gene assigned.
- H+ [periplasm] + Norverapamil Glucuronide [periplasm] -> H+ [cytosol] + Norverapamil Glucuronide [cytosol]. Glucuronate transport in via proton symport Norverapamil Glucuronide, periplasmatic, no gene assigned.
- Norverapamil [extracellular space] <-> Norverapamil [periplasm]. Norverapamil diffusion extracellular to periplasm, no gene assigned.
- Nitrazepam, Benzalin, Neozepam [extracellular space] <-> Nitrazepam, Benzalin, Neozepam [periplasm]. Nitrazepam, Benzalin, Neozepam diffusion extracellular to periplasm, no gene assigned.
- N-Hydroxylated Phenacetin Glucuronide [extracellular space] <-> N-Hydroxylated Phenacetin Glucuronide [periplasm]. N-Hydroxylated Phenacetin Glucuronide diffusion extracellular to periplasm, no gene assigned.
- N-Hydroxylated Phenacetin Glucuronide [periplasm] + H+ [periplasm] -> N-Hydroxylated Phenacetin Glucuronide [cytosol] + H+ [cytosol]. Glucuronate transport in via proton symport N-Hydroxylated Phenacetin Glucuronide, periplasmatic, no gene assigned.
- N-Hydroxylated Phenacetin [cytosol] -> N-Hydroxylated Phenacetin [periplasm]. beta-glucuronidase reaction product export N-Hydroxylated Phenacetin, periplasmatic, no gene assigned.
- N-Hydroxylated Phenacetin [extracellular space] <-> N-Hydroxylated Phenacetin [periplasm]. N-Hydroxylated Phenacetin diffusion extracellular to periplasm, no gene assigned.
- O2 [periplasm] -> O2 [cytosol]. O2 transport in via diffusion, periplasmatic, no gene assigned.
- O2 [extracellular space] <-> O2 [periplasm]. O2 diffusion extracellular to periplasm, no gene assigned.
- octadecanoate (n-C18:0) [extracellular space] <-> octadecanoate (n-C18:0) [periplasm]. octadecanoate (n-C18:0) diffusion extracellular to periplasm, no gene assigned.
- H+ [periplasm] + octadecanoate (n-C18:0) [periplasm] -> H+ [cytosol] + octadecanoate (n-C18:0) [cytosol]. Octadecanoate transport via proton symport, periplasmatic, no gene assigned.
- O-Desmethylepigalantamine Glucuronide [extracellular space] <-> O-Desmethylepigalantamine Glucuronide [periplasm]. O-Desmethylepigalantamine Glucuronide diffusion extracellular to periplasm, no gene assigned.
- H+ [periplasm] + O-Desmethylepigalantamine Glucuronide [periplasm] -> H+ [cytosol] + O-Desmethylepigalantamine Glucuronide [cytosol]. Glucuronate transport in via proton symport O-Desmethylepigalantamine Glucuronide, periplasmatic, no gene assigned.
- O-Desmethylepigalantamine [cytosol] -> O-Desmethylepigalantamine [periplasm]. beta-glucuronidase reaction product export O-Desmethylepigalantamine, periplasmatic, no gene assigned.
- O-Desmethylepigalantamine [extracellular space] <-> O-Desmethylepigalantamine [periplasm]. O-Desmethylepigalantamine diffusion extracellular to periplasm, no gene assigned.
- O-Desmethylgalantamine Glucuronide [extracellular space] <-> O-Desmethylgalantamine Glucuronide [periplasm]. O-Desmethylgalantamine Glucuronide diffusion extracellular to periplasm, no gene assigned.
- H+ [periplasm] + O-Desmethylgalantamine Glucuronide [periplasm] -> H+ [cytosol] + O-Desmethylgalantamine Glucuronide [cytosol]. Glucuronate transport in via proton symport O-Desmethylgalantamine Glucuronide, periplasmatic, no gene assigned.
- O-Desmethylgalantamine [cytosol] -> O-Desmethylgalantamine [periplasm]. beta-glucuronidase reaction product export O-Desmethylgalantamine, periplasmatic, no gene assigned.
- O-Desmethylgalantamine [extracellular space] <-> O-Desmethylgalantamine [periplasm]. O-Desmethylgalantamine diffusion extracellular to periplasm, no gene assigned.
- Etravarine Monohydroxylated Glucuronide (M7) [extracellular space] <-> Etravarine Monohydroxylated Glucuronide (M7) [periplasm]. Etravarine Monohydroxylated Glucuronide (M7) diffusion extracellular to periplasm, no gene assigned.
- H+ [periplasm] + Etravarine Monohydroxylated Glucuronide (M7) [periplasm] -> H+ [cytosol] + Etravarine Monohydroxylated Glucuronide (M7) [cytosol]. Glucuronate transport in via proton symport Etravarine Monohydroxylated Glucuronide (M7), periplasmatic, no gene assigned.
- Etravarine Monohydroxylated (M1, M2, M3) [cytosol] -> Etravarine Monohydroxylated (M1, M2, M3) [periplasm]. beta-glucuronidase reaction product export Etravarine Monohydroxylated (M1  M2  M3), periplasmatic, no gene assigned.
- Etravarine Monohydroxylated (M1, M2, M3) [extracellular space] <-> Etravarine Monohydroxylated (M1, M2, M3) [periplasm]. Etravarine Monohydroxylated (M1, M2, M3) diffusion extracellular to periplasm, no gene assigned.
- Phenobarbital O-Glucuronide [extracellular space] <-> Phenobarbital O-Glucuronide [periplasm]. Phenobarbital O-Glucuronide diffusion extracellular to periplasm, no gene assigned.
- H+ [periplasm] + Phenobarbital O-Glucuronide [periplasm] -> H+ [cytosol] + Phenobarbital O-Glucuronide [cytosol]. Glucuronate transport in via proton symport Phenobarbital O-Glucuronide, periplasmatic, no gene assigned.
- P-Hydroxyphenobarbital [cytosol] -> P-Hydroxyphenobarbital [periplasm]. beta-glucuronidase reaction product export P-Hydroxyphenobarbital, periplasmatic, no gene assigned.
- P-Hydroxyphenobarbital [extracellular space] <-> P-Hydroxyphenobarbital [periplasm]. P-Hydroxyphenobarbital diffusion extracellular to periplasm, no gene assigned.
- phenylacetate [extracellular space] <-> phenylacetate [periplasm]. phenylacetate diffusion extracellular to periplasm, no gene assigned.
- H+ [periplasm] + phenylacetate [periplasm] <-> H+ [cytosol] + phenylacetate [cytosol]. phenylacetate transport in via proton symporter, periplasmatic, no gene assigned.
- Lead [extracellular space] <-> Lead [periplasm]. Lead diffusion extracellular to periplasm, no gene assigned.
- ATP [cytosol] + H2O [cytosol] + Lead [cytosol] -> ADP [cytosol] + H+ [cytosol] + Lead [periplasm] + phosphate [cytosol]. Lead (Pb+2) ABC transporter, periplasmatic, no gene assigned.
- p-Cresol [extracellular space] <-> p-Cresol [periplasm]. p-Cresol diffusion extracellular to periplasm, no gene assigned.
- H+ [periplasm] + p-Cresol [periplasm] <-> H+ [cytosol] + p-Cresol [cytosol]. p-cresol transport via proton symport, periplasmatic, no gene assigned.
- Protoheme [extracellular space] <-> Protoheme [periplasm]. Protoheme diffusion extracellular to periplasm, no gene assigned.
- ATP [cytosol] + H2O [cytosol] + Protoheme [periplasm] -> ADP [cytosol] + H+ [cytosol] + Protoheme [cytosol] + phosphate [cytosol]. Heme transport via ABC system, periplasmatic, no gene assigned.
- L-phenylalanine [extracellular space] <-> L-phenylalanine [periplasm]. L-phenylalanine diffusion extracellular to periplasm, no gene assigned.
- H+ [periplasm] + L-phenylalanine [periplasm] -> H+ [cytosol] + L-phenylalanine [cytosol]. L-phenylalanine transport via proton symport, periplasmatic, no gene assigned.
- L-phenylalanine [periplasm] <-> L-phenylalanine [cytosol]. Transport of L-Phenylalanine  via Diffusion, periplasmatic, no gene assigned.
- 3-(3-Hydroxyphenyl)Propionate Glucuronide [extracellular space] <-> 3-(3-Hydroxyphenyl)Propionate Glucuronide [periplasm]. 3-(3-Hydroxyphenyl)Propionate Glucuronide diffusion extracellular to periplasm, no gene assigned.
- H+ [periplasm] + 3-(3-Hydroxyphenyl)Propionate Glucuronide [periplasm] -> H+ [cytosol] + 3-(3-Hydroxyphenyl)Propionate Glucuronide [cytosol]. Glucuronate transport in via proton symport 3-(3-Hydroxyphenyl)Propionate Glucuronide, periplasmatic, no gene assigned.
- p-hydroxyphenylpropionic acid [cytosol] -> p-hydroxyphenylpropionic acid [periplasm]. beta-glucuronidase reaction product export 3-(3-hydroxyphenyl)propionate, periplasmatic, no gene assigned.
- p-hydroxyphenylpropionic acid [extracellular space] <-> p-hydroxyphenylpropionic acid [periplasm]. p-hydroxyphenylpropionic acid diffusion extracellular to periplasm, no gene assigned.
- Phenacetin Glucuronide [extracellular space] <-> Phenacetin Glucuronide [periplasm]. Phenacetin Glucuronide diffusion extracellular to periplasm, no gene assigned.
- H+ [periplasm] + Phenacetin Glucuronide [periplasm] -> H+ [cytosol] + Phenacetin Glucuronide [cytosol]. Glucuronate transport in via proton symport Phenacetin Glucuronide, periplasmatic, no gene assigned.
- Pimelate [extracellular space] <-> Pimelate [periplasm]. Pimelate diffusion extracellular to periplasm, no gene assigned.
- Pimelate [periplasm] <-> Pimelate [cytosol]. pimelate transport via diffusion, reversible, periplasmatic, no gene assigned.
- ATP [cytosol] + H2O [cytosol] + phosphate [periplasm] -> ADP [cytosol] + H+ [cytosol] + 2 phosphate [cytosol]. phosphate transport via ABC system, periplasmatic, no gene assigned.
- H+ [periplasm] + phosphate [periplasm] -> H+ [cytosol] + phosphate [cytosol]. PIt6b irreversible, periplasmatic, no gene assigned.
- 3 Sodium [periplasm] + phosphate [periplasm] -> 3 Sodium [cytosol] + phosphate [cytosol]. PIt7ir, periplasmatic, no gene assigned.
- phosphate [extracellular space] <-> phosphate [periplasm]. hydrogenphosphate diffusion extracellular to periplasm, no gene assigned.
- (R)-Pantothenate [extracellular space] <-> (R)-Pantothenate [periplasm]. (R)-Pantothenate diffusion extracellular to periplasm, no gene assigned.
- Sodium [periplasm] + (R)-Pantothenate [periplasm] -> Sodium [cytosol] + (R)-Pantothenate [cytosol]. Pantothenate sodium symporter, periplasmatic, no gene assigned.
- H+ [cytosol] + Propionate [cytosol] <-> H+ [periplasm] + Propionate [periplasm]. Propionate transport via proton symport reversible, periplasmatic, no gene assigned.
- Propionate [extracellular space] <-> Propionate [periplasm]. propionate diffusion extracellular to periplasm, no gene assigned.
- H+ [cytosol] + Diphosphate [cytosol] -> H+ [periplasm] + Diphosphate [periplasm]. Diphosphate export via proton symport, periplasmatic, no gene assigned.
- Diphosphate [extracellular space] <-> Diphosphate [periplasm]. Diphosphate diffusion extracellular to periplasm, no gene assigned.
- Phenylpropanoate [extracellular space] <-> Phenylpropanoate [periplasm]. Phenylpropanoate diffusion extracellular to periplasm, no gene assigned.
- H+ [periplasm] + Phenylpropanoate [periplasm] <-> H+ [cytosol] + Phenylpropanoate [cytosol]. 3-phenylpropionate transport via proton symport, reversible, periplasmatic, no gene assigned.
- Probenecid Acyl Beta-D-Glucuronide [extracellular space] <-> Probenecid Acyl Beta-D-Glucuronide [periplasm]. Probenecid Acyl Beta-D-Glucuronide diffusion extracellular to periplasm, no gene assigned.
- H+ [periplasm] + Probenecid Acyl Beta-D-Glucuronide [periplasm] -> H+ [cytosol] + Probenecid Acyl Beta-D-Glucuronide [cytosol]. Glucuronate transport in via proton symport Probenecid Acyl Beta-D-Glucuronide, periplasmatic, no gene assigned.
- Probenecid [cytosol] -> Probenecid [periplasm]. beta-glucuronidase reaction product export Probenecid, periplasmatic, no gene assigned.
- Probenecid [extracellular space] <-> Probenecid [periplasm]. Probenecid diffusion extracellular to periplasm, no gene assigned.
- Prontosil Glucuronide [extracellular space] <-> Prontosil Glucuronide [periplasm]. Prontosil Glucuronide diffusion extracellular to periplasm, no gene assigned.
- H+ [periplasm] + Prontosil Glucuronide [periplasm] -> H+ [cytosol] + Prontosil Glucuronide [cytosol]. Glucuronate transport in via proton symport Prontosil Glucuronide, periplasmatic, no gene assigned.
- Prontosil [cytosol] -> Prontosil [periplasm]. beta-glucuronidase reaction product export Prontosil, periplasmatic, no gene assigned.
- Prontosil [extracellular space] <-> Prontosil [periplasm]. Prontosil diffusion extracellular to periplasm, no gene assigned.
- Propranolol Glucuronide [extracellular space] <-> Propranolol Glucuronide [periplasm]. Propranolol Glucuronide diffusion extracellular to periplasm, no gene assigned.
- H+ [periplasm] + Propranolol Glucuronide [periplasm] -> H+ [cytosol] + Propranolol Glucuronide [cytosol]. Glucuronate transport in via proton symport Propranolol Glucuronide, periplasmatic, no gene assigned.
- Propranolol [cytosol] -> Propranolol [periplasm]. beta-glucuronidase reaction product export Propranolol, periplasmatic, no gene assigned.
- Propranolol [extracellular space] <-> Propranolol [periplasm]. Propranolol diffusion extracellular to periplasm, no gene assigned.
- L-proline [extracellular space] <-> L-proline [periplasm]. L-proline diffusion extracellular to periplasm, no gene assigned.
- L-proline [periplasm] <-> L-proline [cytosol]. Transport of Proline via Pat4, periplasmatic, no gene assigned.
- ATP [cytosol] + H2O [cytosol] + L-proline [periplasm] -> ADP [cytosol] + H+ [cytosol] + phosphate [cytosol] + L-proline [cytosol]. L-proline transport via ABC system, periplasmatic, no gene assigned.
- H+ [periplasm] + L-proline [periplasm] -> H+ [cytosol] + L-proline [cytosol]. L proline transport in via proton symport, periplasmatic, no gene assigned.
- Sodium [periplasm] + L-proline [periplasm] -> Sodium [cytosol] + L-proline [cytosol]. Na+/Proline-L Symporter, periplasmatic, no gene assigned.
- Paroxetine Mii Glucuronide [extracellular space] <-> Paroxetine Mii Glucuronide [periplasm]. Paroxetine Mii Glucuronide diffusion extracellular to periplasm, no gene assigned.
- H+ [periplasm] + Paroxetine Mii Glucuronide [periplasm] -> H+ [cytosol] + Paroxetine Mii Glucuronide [cytosol]. Glucuronate transport in via proton symport Paroxetine Mii Glucuronide, periplasmatic, no gene assigned.
- Paroxetine Mii [cytosol] -> Paroxetine Mii [periplasm]. beta-glucuronidase reaction product export Paroxetine Mii, periplasmatic, no gene assigned.
- Paroxetine Mii [extracellular space] <-> Paroxetine Mii [periplasm]. Paroxetine Mii diffusion extracellular to periplasm, no gene assigned.
- Paroxetine Mi Glucuronide [extracellular space] <-> Paroxetine Mi Glucuronide [periplasm]. Paroxetine Mi Glucuronide diffusion extracellular to periplasm, no gene assigned.
- H+ [periplasm] + Paroxetine Mi Glucuronide [periplasm] -> H+ [cytosol] + Paroxetine Mi Glucuronide [cytosol]. Glucuronate transport in via proton symport Paroxetine Mi Glucuronide, periplasmatic, no gene assigned.
- Paroxetine Mi [cytosol] -> Paroxetine Mi [periplasm]. beta-glucuronidase reaction product export Paroxetine Mi, periplasmatic, no gene assigned.
- Paroxetine Mi [extracellular space] <-> Paroxetine Mi [periplasm]. Paroxetine Mi diffusion extracellular to periplasm, no gene assigned.
- pitavastatin-glucuronide [extracellular space] <-> pitavastatin-glucuronide [periplasm]. pitavastatin-glucuronide diffusion extracellular to periplasm, no gene assigned.
- H+ [periplasm] + pitavastatin-glucuronide [periplasm] -> H+ [cytosol] + pitavastatin-glucuronide [cytosol]. Glucuronate transport in via proton symport pitavastatin-glucuronide, periplasmatic, no gene assigned.
- pitavastatin [cytosol] -> pitavastatin [periplasm]. beta-glucuronidase reaction product export pitavastatin, periplasmatic, no gene assigned.
- pitavastatin [extracellular space] <-> pitavastatin [periplasm]. pitavastatin diffusion extracellular to periplasm, no gene assigned.
- pravastatin glucuronide [extracellular space] <-> pravastatin glucuronide [periplasm]. pravastatin glucuronide diffusion extracellular to periplasm, no gene assigned.
- H+ [periplasm] + pravastatin glucuronide [periplasm] -> H+ [cytosol] + pravastatin glucuronide [cytosol]. Glucuronate transport in via proton symport pravastatin glucuronide, periplasmatic, no gene assigned.
- pravastatin [cytosol] -> pravastatin [periplasm]. beta-glucuronidase reaction product export pravastatin, periplasmatic, no gene assigned.
- pravastatin [extracellular space] <-> pravastatin [periplasm]. pravastatin diffusion extracellular to periplasm, no gene assigned.
- Pyridoxamine [extracellular space] <-> Pyridoxamine [periplasm]. Pyridoxamine diffusion extracellular to periplasm, no gene assigned.
- ATP [cytosol] + H2O [cytosol] + Pyridoxamine [periplasm] -> ADP [cytosol] + H+ [cytosol] + phosphate [cytosol] + Pyridoxamine [cytosol]. Pyridoxamine transport via ECF transporter, periplasmatic, no gene assigned.
- Pyridoxine [extracellular space] <-> Pyridoxine [periplasm]. Pyridoxine diffusion extracellular to periplasm, no gene assigned.
- ATP [cytosol] + H2O [cytosol] + Pyridoxine [periplasm] -> ADP [cytosol] + H+ [cytosol] + phosphate [cytosol] + Pyridoxine [cytosol]. Pyridoxine transport via ECF transporter, periplasmatic, no gene assigned.
- Pyridoxal [extracellular space] <-> Pyridoxal [periplasm]. Pyridoxal diffusion extracellular to periplasm, no gene assigned.
- ATP [cytosol] + H2O [cytosol] + Pyridoxal [periplasm] -> ADP [cytosol] + H+ [cytosol] + phosphate [cytosol] + Pyridoxal [cytosol]. Pyridoxal transport via ECF transporter, periplasmatic, no gene assigned.
- Ubiquinone-8 [extracellular space] <-> Ubiquinone-8 [periplasm]. Ubiquinone-8 diffusion extracellular to periplasm, no gene assigned.
- Lactam N-Glucuronide Of R406 [extracellular space] <-> Lactam N-Glucuronide Of R406 [periplasm]. Lactam N-Glucuronide Of R406 diffusion extracellular to periplasm, no gene assigned.
- H+ [periplasm] + Lactam N-Glucuronide Of R406 [periplasm] -> H+ [cytosol] + Lactam N-Glucuronide Of R406 [cytosol]. Glucuronate transport in via proton symport Lactam N-Glucuronide Of R406, periplasmatic, no gene assigned.
- R406 [cytosol] -> R406 [periplasm]. beta-glucuronidase reaction product export R406, periplasmatic, no gene assigned.
- R406 [extracellular space] <-> R406 [periplasm]. R406 diffusion extracellular to periplasm, no gene assigned.
- Glucuronide R529 [extracellular space] <-> Glucuronide R529 [periplasm]. Glucuronide R529 diffusion extracellular to periplasm, no gene assigned.
- H+ [periplasm] + Glucuronide R529 [periplasm] -> H+ [cytosol] + Glucuronide R529 [cytosol]. Glucuronate transport in via proton symport Glucuronide R529, periplasmatic, no gene assigned.
- R529 [cytosol] -> R529 [periplasm]. beta-glucuronidase reaction product export R529, periplasmatic, no gene assigned.
- R529 [extracellular space] <-> R529 [periplasm]. R529 diffusion extracellular to periplasm, no gene assigned.
- R788 (Fostamatinib) [extracellular space] <-> R788 (Fostamatinib) [periplasm]. R788 (Fostamatinib) diffusion extracellular to periplasm, no gene assigned.
- regorafenib-N-ß-glucuronide [extracellular space] <-> regorafenib-N-ß-glucuronide [periplasm]. regorafenib-N-?î?Ö-glucuronide diffusion extracellular to periplasm, no gene assigned.
- H+ [periplasm] + regorafenib-N-ß-glucuronide [periplasm] -> H+ [cytosol] + regorafenib-N-ß-glucuronide [cytosol]. Glucuronate transport in via proton symport regorafenib-glucuronide, periplasmatic, no gene assigned.
- Regorafenib [cytosol] -> Regorafenib [periplasm]. beta-glucuronidase reaction product export regorafenib, periplasmatic, no gene assigned.
- Regorafenib [extracellular space] <-> Regorafenib [periplasm]. Regorafenib diffusion extracellular to periplasm, no gene assigned.
- Repaglinide Acyl-Beta-D-Glucuronide [extracellular space] <-> Repaglinide Acyl-Beta-D-Glucuronide [periplasm]. Repaglinide Acyl-Beta-D-Glucuronide diffusion extracellular to periplasm, no gene assigned.
- H+ [periplasm] + Repaglinide Acyl-Beta-D-Glucuronide [periplasm] -> H+ [cytosol] + Repaglinide Acyl-Beta-D-Glucuronide [cytosol]. Glucuronate transport in via proton symport Repaglinide Acyl-Beta-D-Glucuronide, periplasmatic, no gene assigned.
- Repaglinide [cytosol] -> Repaglinide [periplasm]. beta-glucuronidase reaction product export Repaglinide, periplasmatic, no gene assigned.
- Repaglinide [extracellular space] <-> Repaglinide [periplasm]. Repaglinide diffusion extracellular to periplasm, no gene assigned.
- Riboflavin [extracellular space] <-> Riboflavin [periplasm]. Riboflavin diffusion extracellular to periplasm, no gene assigned.
- H+ [periplasm] + Riboflavin [periplasm] <-> H+ [cytosol] + Riboflavin [cytosol]. riboflavin transport in via proton symport reversible, periplasmatic, no gene assigned.
- D-ribose [extracellular space] <-> D-ribose [periplasm]. D-ribose diffusion extracellular to periplasm, no gene assigned.
- ATP [cytosol] + H2O [cytosol] + D-ribose [periplasm] -> ADP [cytosol] + H+ [cytosol] + phosphate [cytosol] + D-ribose [cytosol]. D-ribose transport via ABC system, periplasmatic (EC 3.6.3.17), no gene assigned.
- ATP [cytosol] + H2O [cytosol] + D-ribose [cytosol] -> ADP [cytosol] + H+ [cytosol] + phosphate [cytosol] + D-ribose [periplasm]. D-ribose transport out via ABC system, periplasmatic, no gene assigned.
- SKF 104557 Carbamyl Glucuronide [extracellular space] <-> SKF 104557 Carbamyl Glucuronide [periplasm]. SKF 104557 Carbamyl Glucuronide diffusion extracellular to periplasm, no gene assigned.
- H+ [periplasm] + SKF 104557 Carbamyl Glucuronide [periplasm] -> H+ [cytosol] + SKF 104557 Carbamyl Glucuronide [cytosol]. Glucuronate transport in via proton symport SKF 104557 Carbamyl Glucuronide, periplasmatic, no gene assigned.
- SKF 104557 (N-Despropyl Ropinirole) [cytosol] -> SKF 104557 (N-Despropyl Ropinirole) [periplasm]. beta-glucuronidase reaction product export SKF 104557  (N-Despropyl Ropinirole), periplasmatic, no gene assigned.
- SKF 104557 (N-Despropyl Ropinirole) [extracellular space] <-> SKF 104557 (N-Despropyl Ropinirole) [periplasm]. SKF 104557  (N-Despropyl Ropinirole) diffusion extracellular to periplasm, no gene assigned.
- SKF 96990 Glucuronide [extracellular space] <-> SKF 96990 Glucuronide [periplasm]. SKF 96990 Glucuronide diffusion extracellular to periplasm, no gene assigned.
- H+ [periplasm] + SKF 96990 Glucuronide [periplasm] -> H+ [cytosol] + SKF 96990 Glucuronide [cytosol]. Glucuronate transport in via proton symport SKF 96990 Glucuronide, periplasmatic, no gene assigned.
- SKF 96990 [cytosol] -> SKF 96990 [periplasm]. beta-glucuronidase reaction product export SKF 96990, periplasmatic, no gene assigned.
- SKF 96990 [extracellular space] <-> SKF 96990 [periplasm]. SKF 96990 diffusion extracellular to periplasm, no gene assigned.
- SKF 89124 Glucuronide [extracellular space] <-> SKF 89124 Glucuronide [periplasm]. SKF 89124 Glucuronide diffusion extracellular to periplasm, no gene assigned.
- H+ [periplasm] + SKF 89124 Glucuronide [periplasm] -> H+ [cytosol] + SKF 89124 Glucuronide [cytosol]. Glucuronate transport in via proton symport SKF 89124 Glucuronide, periplasmatic, no gene assigned.
- Hydroxy Ropinirole [cytosol] -> Hydroxy Ropinirole [periplasm]. beta-glucuronidase reaction product export Hydroxy Ropinirole, periplasmatic, no gene assigned.
- Hydroxy Ropinirole [extracellular space] <-> Hydroxy Ropinirole [periplasm]. Hydroxy Ropinirole diffusion extracellular to periplasm, no gene assigned.
- rosuvastatin-glucuronide [extracellular space] <-> rosuvastatin-glucuronide [periplasm]. rosuvastatin-glucuronide diffusion extracellular to periplasm, no gene assigned.
- H+ [periplasm] + rosuvastatin-glucuronide [periplasm] -> H+ [cytosol] + rosuvastatin-glucuronide [cytosol]. Glucuronate transport in via proton symport rosuvastatin-glucuronide, periplasmatic, no gene assigned.
- rosuvastatin [cytosol] -> rosuvastatin [periplasm]. beta-glucuronidase reaction product export rosuvastatin, periplasmatic, no gene assigned.
- rosuvastatin [extracellular space] <-> rosuvastatin [periplasm]. rosuvastatin diffusion extracellular to periplasm, no gene assigned.
- R-6-Hydroxywarfarin Glucuronate [extracellular space] <-> R-6-Hydroxywarfarin Glucuronate [periplasm]. R-6-Hydroxywarfarin Glucuronate diffusion extracellular to periplasm, no gene assigned.
- R-6-Hydroxywarfarin Glucuronate [periplasm] + H+ [periplasm] -> R-6-Hydroxywarfarin Glucuronate [cytosol] + H+ [cytosol]. Glucuronate transport in via proton symport R-6-Hydroxywarfarin Glucuronate, periplasmatic, no gene assigned.
- R-6-Hydroxywarfarin [cytosol] -> R-6-Hydroxywarfarin [periplasm]. beta-glucuronidase reaction product export R-6-Hydroxywarfarin, periplasmatic, no gene assigned.
- R-6-Hydroxywarfarin [extracellular space] <-> R-6-Hydroxywarfarin [periplasm]. R-6-Hydroxywarfarin diffusion extracellular to periplasm, no gene assigned.
- R-7-Hydroxy Warfarin Glucuronate [extracellular space] <-> R-7-Hydroxy Warfarin Glucuronate [periplasm]. R-7-Hydroxy Warfarin Glucuronate diffusion extracellular to periplasm, no gene assigned.
- R-7-Hydroxy Warfarin Glucuronate [periplasm] + H+ [periplasm] -> R-7-Hydroxy Warfarin Glucuronate [cytosol] + H+ [cytosol]. Glucuronate transport in via proton symport R-7-Hydroxy Warfarin Glucuronate, periplasmatic, no gene assigned.
- R-7-Hydroxywarfarin [cytosol] -> R-7-Hydroxywarfarin [periplasm]. beta-glucuronidase reaction product export R-7-Hydroxywarfarin, periplasmatic, no gene assigned.
- R-7-Hydroxywarfarin [extracellular space] <-> R-7-Hydroxywarfarin [periplasm]. R-7-Hydroxywarfarin diffusion extracellular to periplasm, no gene assigned.
- R-8-Hydroxywarfarin Glucuronate [extracellular space] <-> R-8-Hydroxywarfarin Glucuronate [periplasm]. R-8-Hydroxywarfarin Glucuronate diffusion extracellular to periplasm, no gene assigned.
- R-8-Hydroxywarfarin Glucuronate [periplasm] + H+ [periplasm] -> R-8-Hydroxywarfarin Glucuronate [cytosol] + H+ [cytosol]. Glucuronate transport in via proton symport R-8-Hydroxywarfarin Glucuronate, periplasmatic, no gene assigned.
- R-8-Hydroxywarfarin [cytosol] -> R-8-Hydroxywarfarin [periplasm]. beta-glucuronidase reaction product export R-8-Hydroxywarfarin, periplasmatic, no gene assigned.
- R-8-Hydroxywarfarin [extracellular space] <-> R-8-Hydroxywarfarin [periplasm]. R-8-Hydroxywarfarin diffusion extracellular to periplasm, no gene assigned.
- Salicin [extracellular space] <-> Salicin [periplasm]. Salicin diffusion extracellular to periplasm, no gene assigned.
- Phosphoenolpyruvate [cytosol] + Salicin [periplasm] -> Pyruvate [cytosol] + Salicin 6-phosphate [cytosol]. salicin transport via PEP:Pyr PTS, periplasmatic, no gene assigned.
- D-glucitol [extracellular space] <-> D-glucitol [periplasm]. D-glucitol diffusion extracellular to periplasm, no gene assigned.
- Phosphoenolpyruvate [cytosol] + D-glucitol [periplasm] -> Pyruvate [cytosol] + D-Sorbitol 6-phosphate [cytosol]. D sorbitol transport via PEPPyr PTS, periplasmatic, no gene assigned.
- Sb-611855 (Intermediate Of M3) [cytosol] -> Sb-611855 (Intermediate Of M3) [periplasm]. beta-glucuronidase reaction product export Sb-611855 (Intermediate Of M3), periplasmatic, no gene assigned.
- Sb-611855 (Intermediate Of M3) [extracellular space] <-> Sb-611855 (Intermediate Of M3) [periplasm]. Sb-611855 (Intermediate Of M3) diffusion extracellular to periplasm, no gene assigned.
- Sb_Y (Intermediate Of M4) [cytosol] -> Sb_Y (Intermediate Of M4) [periplasm]. beta-glucuronidase reaction product export Sb_Y (Intermediate Of M4), periplasmatic, no gene assigned.
- Sb_Y (Intermediate Of M4) [extracellular space] <-> Sb_Y (Intermediate Of M4) [periplasm]. Sb_Y (Intermediate Of M4) diffusion extracellular to periplasm, no gene assigned.